Cardiolipin Biosynthesis CL(a-13:0/i-12:0/a-13:0/a-17:0)[rac] (SMP0375138)

Organism: Homo sapiens
Category: Metabolite Pathway / Metabolic

Description
Cardiolipin (CL) is an important component of the inner mitochondrial membrane where it constitutes about 20% of the total lipid composition. It is essential for the optimal function of numerous enzymes that are involved in mitochondrial energy metabolism (Wikipedia). Cardiolipin biosynthesis occurs mainly in the mitochondria, but there also exists an alternative synthesis route for CDP-diacylglycerol that takes place in the endoplasmic reticulum. This second route may supplement this pathway. All membrane-localized enzymes are coloured dark green in the image. First, dihydroxyacetone phosphate (or glycerone phosphate) from glycolysis is used by the cytosolic enzyme glycerol-3-phosphate dehydrogenase [NAD(+)] to synthesize sn-glycerol 3-phosphate. Second, the mitochondrial outer membrane enzyme glycerol-3-phosphate acyltransferase esterifies an acyl-group to the sn-1 position of sn-glycerol 3-phosphate to form 1-acyl-sn-glycerol 3-phosphate (lysophosphatidic acid or LPA). Third, the enzyme 1-acyl-sn-glycerol-3-phosphate acyltransferase converts LPA into phosphatidic acid (PA or 1,2-diacyl-sn-glycerol 3-phosphate) by esterifying an acyl-group to the sn-2 position of the glycerol backbone. PA is then transferred to the inner mitochondrial membrane to continue cardiolipin synthesis. Fourth, magnesium-dependent phosphatidate cytidylyltransferase catalyzes the conversion of PA into CDP-diacylglycerol. Fifth, CDP-diacylglycerol--glycerol-3-phosphate 3-phosphatidyltransferase synthesizes phosphatidylglycerophosphate (PGP). Sixth, phosphatidylglycerophosphatase and protein-tyrosine phosphatase dephosphorylates PGP to form phosphatidylglycerol (PG). Last, cardiolipin synthase catalyzes the synthesis of cardiolipin by transferring a phosphatidyl group from a second CDP-diacylglycerol to PG. It requires a divalent metal cation cofactor.

Reactions among these elements
1. Dihydroxyacetone phosphate + NADH => Glycerol 3-phosphate + NAD; catalyst: Glycerol-3-phosphate dehydrogenase [NAD(+)], cytoplasmic (GPD1)
2. Anteisotridecanoyl-CoA + Glycerol 3-phosphate => Coenzyme A + LysoPA(a-13:0/0:0); catalyst: Glycerol-3-phosphate acyltransferase (GPAM)
3. LysoPA(a-13:0/0:0) + Isododecanoyl-CoA => PA(a-13:0/i-12:0) + Coenzyme A; catalyst: 1-Acyl-sn-glycerol-3-phosphate acyltransferase epsilon (AGPAT5)
4. Cytidine triphosphate + PA(a-13:0/i-12:0) => Pyrophosphate + CDP-DG(a-13:0/i-12:0); catalyst: Phosphatidate cytidylyltransferase 2 (CDS2)
5. CDP-DG(a-13:0/i-12:0) + Glycerol 3-phosphate => PGP(a-13:0/i-12:0) + Cytidine monophosphate; catalyst: CDP-diacylglycerol--glycerol-3-phosphate 3-phosphatidyltransferase, mitochondrial (PGS1)

Proteins
Glycerol-3-phosphate dehydrogenase [NAD(+)], cytoplasmic (GPD1, P21695); 1-Acyl-sn-glycerol-3-phosphate acyltransferase epsilon (AGPAT5, Q9NUQ2); Phosphatidate cytidylyltransferase 2 (CDS2, O95674); CDP-diacylglycerol--glycerol-3-phosphate 3-phosphatidyltransferase, mitochondrial (PGS1, Q32NB8); Phosphatidylglycerophosphatase and protein-tyrosine phosphatase 1 (PTPMT1, Q8WUK0); Cardiolipin synthase (CRLS1, Q9UJA2); Glycerol-3-phosphate acyltransferase

Genes in the diagram
GPAM

Metabolites
Anteisotridecanoyl-CoA; CDP-DG(a-13:0/a-17:0); CDP-DG(a-13:0/i-12:0); Coenzyme A; Cytidine monophosphate; Cytidine triphosphate; Dihydroxyacetone phosphate; Glycerol 3-phosphate; Hydrogen Ion; Isododecanoyl-CoA; LysoPA(a-13:0/0:0); NAD; NADH; PA(a-13:0/i-12:0); PG(16:0/16:0); PGP(a-13:0/i-12:0); Phosphate; Pyrophosphate; Water

References
PMID 16678169, PMID 21173190, PMID 22409430, PMID 16460752, PMID 24549054, PMID 7772607, PMID 14702039, PMID 17974005